EMBL GEMs Arthrobacter crystallopoietes DSM 20117: Arginine and proline metabolism
Organism: Arthrobacter crystallopoietes DSM 20117
30 reactions and 36 genes.
The model file names no subsystems; reactions are grouped by the subsystem or pathway that their identifiers have in BiGG, VMH, KEGG or MetaCyc, so a group may be only a fragment of its pathway.

1. Acetylornithine deacetylase (ACODA), EC 3.5.1.16
   N2-Acetyl-L-ornithine + H2O → Acetate + Ornithine  (cytosol)
   Genes: WP_074700845.1

2. Ornithine carbamoyltransferase (OCBT), EC 2.1.3.3
   Carbamoyl phosphate + Ornithine ⇌ L-Citrulline + H+ + Phosphate  (cytosol)
   Genes: WP_074702661.1

3. Argininosuccinate synthase (ARGSS), EC 6.3.4.5
   L-Aspartate + ATP + L-Citrulline → AMP + N(omega)-(L-Arginino)succinate + H+ + Diphosphate  (cytosol)
   Genes: WP_074702545.1 or WP_074702660.1

4. Argininosuccinate lyase (ARGSL), EC 4.3.2.1
   N(omega)-(L-Arginino)succinate ⇌ L-Arginine + Fumarate  (cytosol)
   Genes: WP_074702545.1 or WP_074702659.1

5. L Arginine pyruvate transaminase (ARUH), EC 2.6.1.84
   L-Arginine + Pyruvate ⇌ L-Alanine + 2-Oxoarginine  (cytosol)
   Genes: WP_083339938.1

6. Oxoarginine decarboxylase (OARGDC), EC 4.1.1.75
   H+ + 2-Oxoarginine → CO2 + 4-Guanidinobutanal  (cytosol)
   Genes: WP_074702818.1

7. 4 Guanidinobutanoate (GDBTALDH), EC 1.2.1.54
   H2O + NAD+ + 4-Guanidinobutanal → 2 H+ + NADH + 4 Guanidinobutanoate  (cytosol)
   Genes: WP_074699952.1

8. 4-Guanidinobutanoate amidinohydrolase (GUDBUTNAH), EC 3.5.3.7
   H2O + 4 Guanidinobutanoate → 4-Aminobutanoate + Urea  (cytosol)
   Genes: WP_074699691.1

9. 4-aminobutyrate transaminase (ABTA), EC 2.6.1.19
   4-Aminobutanoate + 2-Oxoglutarate → L-Glutamate + Succinic semialdehyde  (cytosol)
   Genes: WP_074700389.1 or WP_074700848.1 or WP_074701185.1

10. N-acetylglutamate synthase (ACGS), EC 2.3.1.1
   Acetyl-CoA + L-Glutamate → N-Acetyl-L-glutamate + CoA + H+  (cytosol)
   Genes: WP_074700206.1 or WP_074702663.1

11. Acetylglutamate kinase (ACGK), EC 2.7.2.8
   N-Acetyl-L-glutamate + ATP → N-Acetyl-L-glutamyl 5-phosphate + ADP  (cytosol)
   Genes: WP_074702662.1

12. N-acetyl-g-glutamyl-phosphate reductase (AGPR), EC 1.2.1.38
   N-Acetyl-L-glutamate 5-semialdehyde + NADP+ + Phosphate ⇌ N-Acetyl-L-glutamyl 5-phosphate + H+ + NADPH  (cytosol)
   Genes: WP_074702664.1

13. Acetylornithine transaminase (ACOTA), EC 2.6.1.11
   N2-Acetyl-L-ornithine + 2-Oxoglutarate ⇌ N-Acetyl-L-glutamate 5-semialdehyde + L-Glutamate  (cytosol)
   Genes: WP_083339880.1

14. N-acetylornithine deacetylase (NACODA)
   N-Acetyl-L-glutamate 5-semialdehyde + H2O → Acetate + L-Glutamate 5-semialdehyde  (cytosol)
   Genes: WP_074700845.1

15. L-glutamate 5-semialdehyde dehydratase (spontaneous) (G5SADs)
   L-Glutamate 5-semialdehyde → 1-Pyrroline-5-carboxylate + H+ + H2O  (cytosol)
   Genes: none (spontaneous)

16. 1-pyrroline-5-carboxylate dehydrogenase (P5CD), EC 1.5.1.12
   1-Pyrroline-5-carboxylate + 2 H2O + NAD+ → L-Glutamate + H+ + NADH  (cytosol)
   Genes: WP_074700004.1 or WP_074700186.1

17. Glutamate 5-kinase (GLU5K), EC 2.7.2.11
   ATP + L-Glutamate → ADP + L-Glutamate 5-phosphate  (cytosol)
   Genes: WP_074702159.1

18. Glutamate-5-semialdehyde dehydrogenase (G5SD), EC 1.2.1.41
   L-Glutamate 5-phosphate + H+ + NADPH → L-Glutamate 5-semialdehyde + NADP+ + Phosphate  (cytosol)
   Genes: WP_074702160.1

19. Glutamate 5 semialdehyde dehydrogenase (G5SD2), EC 1.2.1.41
   L-Glutamate 5-phosphate + H+ + NADH → L-Glutamate 5-semialdehyde + NAD+ + Phosphate  (cytosol)
   Genes: WP_074702160.1

20. Pyrroline-5-carboxylate reductase (P5CR), EC 1.5.1.2
   1-Pyrroline-5-carboxylate + 2 H+ + NADPH → NADP+ + L-Proline  (cytosol)
   Genes: WP_074701113.1

21. Proline dehydrogenase (PROD2), EC 1.5.99.8
   FAD + L-Proline → 1-Pyrroline-5-carboxylate + FADH2 + H+  (cytosol)
   Genes: WP_074700004.1 or WP_074700186.1

22. Pyrroline-5-carboxylate reductase(nadh) (P5CRx), EC 1.5.99.8
   1-Pyrroline-5-carboxylate + 2 H+ + NADH → NAD+ + L-Proline  (cytosol)
   Genes: WP_074701113.1

23. Succinate-semialdehyde dehydrogenase (NAD) (SSALx), EC 1.2.1.24
   H2O + NAD+ + Succinic semialdehyde → 2 H+ + NADH + Succinate  (cytosol)
   Genes: WP_074699476.1 or WP_074699952.1 or WP_074700474.1 or WP_074700847.1

24. Succinate-semialdehyde dehydrogenase (NADP) (SSALy), EC 1.2.1.79
   H2O + NADP+ + Succinic semialdehyde → 2 H+ + NADPH + Succinate  (cytosol)
   Genes: WP_074698993.1 or WP_074699476.1 or WP_074699952.1 or WP_074700817.1 or WP_074700847.1 or WP_074703619.1 or WP_083339629.1

25. Ornithine cyclodeaminase (ORNCD), EC 4.3.1.12
   Ornithine → Ammonium + L-Proline  (cytosol)
   Genes: WP_074702392.1

26. Agmatinase (AGMT), EC 3.5.3.11
   Agmatine + H2O → Putrescine + Urea  (cytosol)
   Genes: WP_074699081.1

27. Putrescine Transaminase (PTRCTA), EC 2.6.1.82
   2-Oxoglutarate + Putrescine → 4-Aminobutanal + L-Glutamate  (cytosol)
   Genes: WP_074700389.1

28. Aminobutyraldehyde dehydrogenase (ABUTD), EC 1.2.1.3
   4-Aminobutanal + H2O + NAD+ → 4-Aminobutanoate + 2 H+ + NADH  (cytosol)
   Genes: WP_074699348.1 or WP_074701184.1 or WP_074703091.1

29. Aminopeptidase (pro-gly) (AMPTASEPG)
   H2O + L-Prolinylglycine → Glycine + L-Proline  (cytosol)
   Genes: WP_074702578.1

30. Carbamoyl-phosphate synthase (glutamine-hydrolysing) (CBPS), EC 6.3.5.5
   2 ATP + L-Glutamine + H2O + Bicarbonate → 2 ADP + Carbamoyl phosphate + L-Glutamate + 2 H+ + Phosphate  (cytosol)
   Genes: WP_074702263.1

Genes: WP_074700389.1, WP_074700848.1, WP_074701185.1, WP_074699348.1, WP_074701184.1, WP_074703091.1, WP_074702662.1, WP_074700206.1, WP_074702663.1, WP_074700845.1, WP_083339880.1, WP_074699081.1, WP_074702664.1, WP_074702578.1, WP_074702545.1, WP_074702659.1, WP_074702660.1, WP_083339938.1, WP_074702263.1, WP_074702160.1, WP_074699952.1, WP_074702159.1, WP_074699691.1, WP_074702818.1, WP_074702661.1, WP_074702392.1, WP_074700004.1, WP_074700186.1, WP_074701113.1, WP_074699476.1, WP_074700474.1, WP_074700847.1, WP_074698993.1, WP_074700817.1, WP_074703619.1, WP_083339629.1